1633135.0 (lanl/friendlyNets): Riboflavin metabolism
Organism: Desulfosporosinus cupriresistens
9 reactions and 6 genes.
The model file names no subsystems; reactions are grouped by the subsystem or pathway that their identifiers have in BiGG, VMH, KEGG or MetaCyc, so a group may be only a fragment of its pathway.

1. D-ribulose 5-phosphate formate-lyase (L-3,4-dihydroxybutan-2-one 4-phosphate-forming), EC 4.1.99.12
   D-Ribulose5-phosphate → Formate + 3-4-dihydroxy-2-butanone4-phosphate + H+  (cytosol)
   Genes: WP_068962557.1 or WP_068962888.1

2. 5-amino-6-(D-ribitylamino)uracil butanedionetransferase, EC 2.5.1.78
   4--1-D-Ribitylamino-5-aminouracil + 3-4-dihydroxy-2-butanone4-phosphate → 6-7-Dimethyl-8--1-D-ribityllumazine + 2 H2O + Phosphate + H+  (cytosol)
   Genes: WP_068962558.1

3. 6,7-Dimethyl-8-(1-D-ribityl)lumazine:6,7-dimethyl-8-(1-D-ribityl)lumazine 2,3-butanediyltransferase, EC 2.5.1.9
   H+ + 2 6-7-Dimethyl-8--1-D-ribityllumazine → Riboflavin + 4--1-D-Ribitylamino-5-aminouracil  (cytosol)
   Genes: WP_068962556.1

4. ATP:riboflavin 5'-phosphotransferase, EC 2.7.1.26
   Riboflavin + ATP → FMN + ADP + H+  (cytosol)
   Genes: WP_068964513.1

5. ATP:FMN adenylyltransferase, EC 2.7.7.2
   ATP + FMN → PPi + FAD  (cytosol)
   Genes: WP_068964513.1

6. GTP 7,8-8,9-dihydrolase (diphosphate-forming), EC 3.5.4.25
   GTP + 3 H2O → 2,5-Diamino-6-(5'-phosphoribosylamino)-4-pyrimidineone + PPi + Formate + 3 H+  (cytosol)
   Genes: WP_068962557.1

7. 2,5-Diamino-6-hydroxy-4-(5-phosphoribosylamino)-pyrimidine 2-aminohydrolase, EC 3.5.4.26
   H2O + H+ + 2,5-Diamino-6-(5'-phosphoribosylamino)-4-pyrimidineone → 5-Amino-6--5-phosphoribosylaminouracil + NH3  (cytosol)
   Genes: WP_068962555.1

8. 5-amino-6-(5-phosphoribitylamino)uracil:NADP+ 1'-oxidoreductase, EC 1.1.1.193
   5-Amino-6--5-phosphoribitylaminouracil + NADP ⇌ NADPH + H+ + 5-Amino-6--5-phosphoribosylaminouracil  (cytosol)
   Genes: WP_068962555.1

9. 2,5-diamino-6-ribitylamino-4(3H)-pyrimidinone 5'-phosphate deaminase, EC 3.5.4.-
   2,5-diamino-6-ribitylamino-4(3H)-pyrimidinone 5'-phosphate + H2O + H+ → NH3 + 5-Amino-6--5-phosphoribitylaminouracil  (cytosol)
   Genes: WP_068962555.1

Genes: WP_068962557.1, WP_068962888.1, WP_068964513.1, WP_068962558.1, WP_068962556.1, WP_068962555.1